Glyoxylate and dicarboxylate metabolism in Sulfurospirillum deleyianum (strain ATCC 51133 / DSM 6946 / 5175)
Subsystem of Path2Models BMID000000140377, a genome-scale metabolic model of Sulfurospirillum deleyianum (strain ATCC 51133 / DSM 6946 / 5175). It holds 20 reactions and 30 genes.
The model assigns no subsystems; reactions are grouped by the KEGG pathway of their KEGG reaction, so a group may be only a fragment of its pathway. Arrows are two-way because the pipeline did not curate directions.

1. isocitrate hydro-lyase (cis-aconitate-forming), EC 4.2.1.3
   H2O + cis-aconitate(3-) <-> isocitrate(3-)  (intracellular)
   Genes: Sdel_0970
   KEGG R01900

2. citrate hydro-lyase (cis-aconitate-forming), EC 4.2.1.3, 4.2.1.4
   H2O + cis-aconitate(3-) <-> citrate  (intracellular)
   Genes: Sdel_0970 or MetaCyc_GHVA_998_MONOMER or MetaCyc_GHVA_2150_MONOMER
   KEGG R01325

3. acetyl-CoA:oxaloacetate C-acetyltransferase (thioester-hydrolysing), EC 2.3.3.1, 2.3.3.3, 4.1.3.7
   H2O + acetyl-CoA(4-) + oxaloacetate <-> H(+) + CoA + citrate  (intracellular)
   Genes: Sdel_2232 or MetaCyc_GHVA_2282_MONOMER
   KEGG R00351

4. L-Glutamate:ammonia ligase (ADP-forming), EC 6.3.1.2
   H(+) + L-glutamine zwitterion + ADP + phosphate <-> NH4(+) + ATP + L-glutamate  (intracellular)
   Genes: Sdel_1661 or MetaCyc_GHVA_1692_MONOMER
   KEGG R00253

5. L-glutamate:ferredoxin oxidoreductase (transaminating), EC 1.4.7.1
   2 H(+) + 2 reduced ferredoxin + 2-oxoglutarate + L-glutamine zwitterion <-> 2 oxidized ferredoxin + 2 L-glutamate  (intracellular)
   Genes: MetaCyc_GHVA_551_MONOMER or MetaCyc_GHVA_550_MONOMER
   KEGG R00021

6. glycine synthase, EC 1.4.4.2, 1.8.1.4, 2.1.2.10
   glycine + (6S)-5,6,7,8-tetrahydrofolate + NAD(+) <-> NADH(2-) + CO(2) + NH4(+) + (6R)-5,10-methylenetetrahydrofolate  (intracellular)
   KEGG R01221

7. Formate:NAD+ oxidoreductase, EC 1.2.1.2
   formate + NAD(+) <-> NADH(2-) + CO(2)  (intracellular)
   Genes: Sdel_0039 or Sdel_0805 or Sdel_0806 or Sdel_0807 or Sdel_0808 or Sdel_2072 or Sdel_2074 or MetaCyc_GHVA_833_MONOMER or MetaCyc_GHVA_2117_MONOMER
   KEGG R00519

8. Formate:ferricytochrome-b1 oxidoreductase, EC 1.2.2.1
   H(+) + CO(2) + ferrocytochrome b1 <-> formate + ferricytochrome b1  (intracellular)
   Genes: MetaCyc_GHVA_833_MONOMER or MetaCyc_GHVA_2117_MONOMER
   KEGG R03146

9. 10-Formyltetrahydrofolate amidohydrolase, EC 3.5.1.10
   H2O + 10-formyltetrahydrofolate(2-) <-> H(+) + formate + (6S)-5,6,7,8-tetrahydrofolate  (intracellular)
   Genes: Sdel_1512 or MetaCyc_GHVA_1543_MONOMER
   KEGG R00944

10. 5,10-Methylenetetrahydrofolate:glycine hydroxymethyltransferase, EC 2.1.2.1
   (6R)-5,10-methylenetetrahydrofolate + H2O + glycine <-> L-serine + (6S)-5,6,7,8-tetrahydrofolate  (intracellular)
   Genes: Sdel_0575 or MetaCyc_GHVA_596_MONOMER
   KEGG R00945

11. L-Serine:glyoxylate aminotransferase, EC 2.6.1.45
   L-serine + glyoxylate <-> glycine + 3-hydroxypyruvate  (intracellular)
   Genes: Sdel_0575
   KEGG R00588

12. (S)-malate:NAD+ oxidoreductase, EC 1.1.1.299, 1.1.1.37, 1.1.1.38
   H(+) + NADH(2-) + oxaloacetate <-> NAD(+) + (S)-malate  (intracellular)
   Genes: Sdel_1088 or MetaCyc_GHVA_1117_MONOMER
   KEGG R00342

13. acetyl-CoA:glyoxylate C-acetyltransferase (thioester-hydrolysing, carboxymethyl-forming), EC 2.3.3.9, 4.1.3.2
   H2O + acetyl-CoA(4-) + glyoxylate <-> H(+) + CoA + (S)-malate  (intracellular)
   KEGG R00472

14. Glycolate:NAD+ oxidoreductase, EC 1.1.1.26, 1.1.1.29, 1.1.1.79
   H(+) + NADH(2-) + glyoxylate <-> glycolate + NAD(+)  (intracellular)
   Genes: Sdel_1592
   KEGG R00717

15. Glycolate:oxygen 2-oxidoreductase, EC 1.1.3.-, 1.1.3.15
   hydrogen peroxide + glyoxylate <-> glycolate + dioxygen  (intracellular)
   Genes: Sdel_1592
   KEGG R00475

16. 2-Phosphoglycolate phosphohydrolase, EC 3.1.3.18
   H2O + 2-phosphonatoglycolate(3-) <-> glycolate + phosphate  (intracellular)
   Genes: Sdel_1092 or Sdel_1899 or Sdel_1932
   KEGG R01334

17. glycolate:NADP+ oxidoreductase, EC 1.1.1.26, 1.1.1.79
   H(+) + NADPH + glyoxylate <-> glycolate + NADP(+)  (intracellular)
   Genes: Sdel_1592
   KEGG R00465

18. glycolate:acceptor 2-oxidoreductase, EC 1.1.99.14
   AH2 + glyoxylate <-> glycolate + an oxidized electron acceptor  (intracellular)
   Genes: Sdel_1592
   KEGG R00476

19. hydrogen-peroxide:hydrogen-peroxide oxidoreductase, EC 1.11.1.21, 1.11.1.6
   2 H2O + dioxygen <-> 2 hydrogen peroxide  (intracellular)
   KEGG R00009

20. ATP:(R)-glycerate 3-phosphotransferase, EC 2.7.1.31
   H(+) + 3-phospho-D-glycerate + ADP <-> D-glycerate + ATP  (intracellular)
   Genes: Sdel_2253 or MetaCyc_GHVA_2303_MONOMER
   KEGG R01514